One subsystem of . (ModelSEED/MicrobiomeNotebooks), a genome-scale metabolic model of Mediterraneibacter gnavus ATCC 29149: 9 reactions and 9 genes.
The model file names no subsystems; reactions are grouped by the subsystem or pathway that their identifiers have in BiGG, VMH, KEGG or MetaCyc, so a group may be only a fragment of its pathway.

reaction | equation | compartment | EC | gene rule | PMID
Protein-N(pai)-phosphohistidine:sugar N(pai)-phosphotransferase | L-Sorbose + Protein N-pros-phosphohistidine <=> L-Sorbose 1P + Protein histidine | cytosol | 2.7.1.69 | MMHOAN_01445 or MMHOAN_13305 | -
ATP:D-fructose-1-phosphate 6-phosphotransferase | ATP + D-fructose-1-phosphate => ADP + H+ + D-fructose-1,6-bisphosphate | cytosol | 2.7.1.56 | MMHOAN_03135 or MMHOAN_09895 | -
D-Fructose 1-phosphate D-glyceraldehyde-3-phosphate-lyase | D-fructose-1-phosphate <=> Glycerone-phosphate + D-Glyceraldehyde | cytosol | 4.1.2.13 | MMHOAN_12935 | -
L-fucose aldose-ketose-isomerase | L-Fucose <=> L-Fuculose | cytosol | 5.3.1.25, 5.3.1.3 | MMHOAN_03210 | -
ATP:L-fuculose 1-phosphotransferase | ATP + L-Fuculose => ADP + H+ + L-Fuculose1-phosphate | cytosol | 2.7.1.51 | MMHOAN_03205 | -
L-Rhamnose ketol-isomerase | L-Rhamnose <=> L-Rhamnulose | cytosol | 5.3.1.14 | MMHOAN_02915 | -
ATP:L-rhamnulose 1-phosphotransferase | ATP + L-Rhamnulose => ADP + H+ + L-Rhamnulose 1-phosphate | cytosol | 2.7.1.5 | MMHOAN_02910 or MMHOAN_03205 | -
L-Rhamnose ketol-isomerase | beta-L-Rhamnose <=> L-Rhamnulose | cytosol | 5.3.1.14 | MMHOAN_02915 | -
L-Rhamnose ketol-isomerase | alpha-L-Rhamnose <=> L-Rhamnulose | cytosol | 5.3.1.14 | MMHOAN_02915 | -

Subsystem: Fructose and mannose metabolism